Pathway: Steroid degradation - Rhodococcus sp. D-6
KEGG pathway rhox00984
Organism: Rhodococcus sp. D-6 (Prokaryotes > Bacteria > Actinomycetota > Rhodococcus)
Genes are placed on KEGG's reference pathway by orthology. The organism may not use every step.
Class: Metabolism > Xenobiotics biodegradation and metabolism

## Reactions
- Cholesterol => Cholest-4-en-3-one. Cholesterol + Oxygen <=> Cholest-4-en-3-one + Hydrogen peroxide (R01459, EC 1.1.3.6). Catalysed by cholesterol oxidase: RBB84_12970, RBB84_22985, RBB84_24275.
- Cholest-4-en-3-one => Delta4-Dafachronic acid. Cholest-4-en-3-one + 6 Reduced ferredoxin + 6 H+ + 3 Oxygen <=> Delta4-Dafachronic acid + 6 Oxidized ferredoxin + 4 H2O (R11357, EC 1.14.15.29). Catalysed by cholest-4-en-3-one 26-monooxygenase: RBB84_24000.
- Androstenedione => Androsta-1,4-diene-3,17-dione. Androstenedione + Acceptor <=> Androsta-1,4-diene-3,17-dione + Reduced acceptor (R09884, EC 1.3.99.4). Catalysed by 3-oxosteroid 1-dehydrogenase: RBB84_15490, RBB84_15525, kstD (RBB84_23630).
- Androsta-1,4-diene-3,17-dione => 9alpha-Hydroxyandrosta-1,4-diene-3,17-dione. Androsta-1,4-diene-3,17-dione + 2 Reduced ferredoxin + 2 H+ + Oxygen <=> 9alpha-Hydroxyandrosta-1,4-diene-3,17-dione + 2 Oxidized ferredoxin + H2O (R09860, EC 1.14.15.30). Catalysed by 3-ketosteroid 9alpha-monooxygenase subunit A: RBB84_23640, RBB84_23865; 3-ketosteroid 9alpha-monooxygenase subunit B: RBB84_13570, RBB84_23880.
- 3-Hydroxy-9,10-secoandrosta-1,3,5(10)-triene-9,17-dione => 3,4-Dihydroxy-9,10-secoandrosta-1,3,5(10)-triene-9,17-dione. 3-Hydroxy-9,10-secoandrosta-1,3,5(10)-triene-9,17-dione + Reduced FMN + Oxygen <=> 3,4-Dihydroxy-9,10-secoandrosta-1,3,5(10)-triene-9,17-dione + FMN + H2O (R09819, EC 1.14.14.12). Catalysed by 3-hydroxy-9,10-secoandrosta-1,3,5(10)-triene-9,17-dione monooxygenase: RBB84_23645, RBB84_23905; 3-hydroxy-9,10-secoandrosta-1,3,5(10)-triene-9,17-dione monooxygenase reductase component: RBB84_15510, RBB84_23660, RBB84_23935.
- 3,4-Dihydroxy-9,10-secoandrosta-1,3,5(10)-triene-9,17-dione => 3-Hydroxy-5,9,17-trioxo-4,5:9,10-disecoandrosta-1(10),2-dien-4-oate. 3,4-Dihydroxy-9,10-secoandrosta-1,3,5(10)-triene-9,17-dione + Oxygen <=> 3-Hydroxy-5,9,17-trioxo-4,5:9,10-disecoandrosta-1(10),2-dien-4-oate (R04597, EC 1.13.11.25). Catalysed by 3,4-dihydroxy-9,10-secoandrosta-1,3,5(10)-triene-9,17-dione 4,5-dioxygenase: RBB84_23655, RBB84_23910.
- 3-Hydroxy-5,9,17-trioxo-4,5:9,10-disecoandrosta-1(10),2-dien-4-oate => 3-[(3aS,4S,7aS)-7a-Methyl-1,5-dioxo-octahydro-1H-inden-4-yl]propanoate. 3-Hydroxy-5,9,17-trioxo-4,5:9,10-disecoandrosta-1(10),2-dien-4-oate + H2O <=> 3-[(3aS,4S,7aS)-7a-Methyl-1,5-dioxo-octahydro-1H-inden-4-yl]propanoate + (2Z,4Z)-2-Hydroxyhexa-2,4-dienoate (R09883, EC 3.7.1.17). Catalysed by 4,5:9,10-diseco-3-hydroxy-5,9,17-trioxoandrosta-1(10),2-diene-4-oate hydrolase: RBB84_23650.
- 3-[(3aS,4S,7aS)-7a-Methyl-1,5-dioxo-octahydro-1H-inden-4-yl]propanoate => 3-[(3aS,4S,7aS)-7a-Methyl-1,5-dioxo-octahydro-1H-inden-4-yl]propanoyl-CoA. ATP + 3-[(3aS,4S,7aS)-7a-Methyl-1,5-dioxo-octahydro-1H-inden-4-yl]propanoate + CoA <=> AMP + Diphosphate + 3-[(3aS,4S,7aS)-7a-Methyl-1,5-dioxo-octahydro-1H-inden-4-yl]propanoyl-CoA (R10769, EC 6.2.1.41). Catalysed by HIP---CoA ligase: RBB84_23750.
- 3-[(3aS,4S,7aS)-7a-Methyl-1,5-dioxo-octahydro-1H-inden-4-yl]propanoyl-CoA <=> 3-[(3aS,4S,5R,7aS)-5-Hydroxy-7a-methyl-1-oxooctahydro-1H-inden-4-yl]propanoyl-CoA (R13475, EC 1.1.-.-). Catalysed by hydroxylacyl dehydrogenase: RBB84_23760.
- 3-[(3aS,4S,5R,7aS)-5-Hydroxy-7a-methyl-1-oxooctahydro-1H-inden-4-yl]propanoyl-CoA => (2E)-3-[(3aS,4S,5R,7aS)-5-Hydroxy-7a-methyl-1-oxooctahydro-1H-inden-4-yl]prop-2-enoyl-CoA. 3-[(3aS,4S,5R,7aS)-5-Hydroxy-7a-methyl-1-oxooctahydro-1H-inden-4-yl]propanoyl-CoA + Acceptor <=> (2E)-3-[(3aS,4S,5R,7aS)-5-Hydroxy-7a-methyl-1-oxooctahydro-1H-inden-4-yl]prop-2-enoyl-CoA + Reduced acceptor (R13476, EC 1.3.99.-). Catalysed by 5OH-HIP-CoA dehydrogenase: RBB84_23730; 5OH-HIP-CoA dehydrogenase: RBB84_23755.
- (2E)-3-[(3aS,4S,5R,7aS)-5-Hydroxy-7a-methyl-1-oxooctahydro-1H-inden-4-yl]prop-2-enoyl-CoA => 3-[(3aS,4S,5R,7aS)-5-Hydroxy-7a-methyl-1-oxooctahydro-1H-inden-4-yl]-3-hydroxypropanoyl-CoA. (2E)-3-[(3aS,4S,5R,7aS)-5-Hydroxy-7a-methyl-1-oxooctahydro-1H-inden-4-yl]prop-2-enoyl-CoA + H2O <=> 3-[(3aS,4S,5R,7aS)-5-Hydroxy-7a-methyl-1-oxooctahydro-1H-inden-4-yl]-3-hydroxypropanoyl-CoA (R13477, EC 4.2.1.-). Catalysed by enoyl-CoA hydratase: RBB84_16580.
- 3-[(3aS,4S,5R,7aS)-5-Hydroxy-7a-methyl-1-oxooctahydro-1H-inden-4-yl]-3-hydroxypropanoyl-CoA <=> 3-[(3aS,4S,5R,7aS)-5-Hydroxy-7a-methyl-1-oxooctahydro-1H-inden-4-yl]-3-oxopropanoyl-CoA (R13478). Catalysed by 3-hydroxyl acyl-CoA dehydrogenase: RBB84_23980.
- 3-[(3aS,4S,5R,7aS)-5-Hydroxy-7a-methyl-1-oxooctahydro-1H-inden-4-yl]-3-oxopropanoyl-CoA => Acetyl-CoA + (3aS,4S,5R,7aS)-5-Hydroxy-7a-methyl-1-oxooctahydro-1H-indene-4-carboxyl-CoA. 3-[(3aS,4S,5R,7aS)-5-Hydroxy-7a-methyl-1-oxooctahydro-1H-inden-4-yl]-3-oxopropanoyl-CoA + CoA <=> (3aS,4S,5R,7aS)-5-Hydroxy-7a-methyl-1-oxooctahydro-1H-indene-4-carboxyl-CoA + Acetyl-CoA (R13479, EC 2.3.1.16). Catalysed by acetyl-CoA acyltransferase: RBB84_04825, RBB84_20200, RBB84_21880, RBB84_23770, RBB84_23995.
- (3aS,4S,5R,7aS)-5-Hydroxy-7a-methyl-1-oxooctahydro-1H-indene-4-carboxyl-CoA <=> (7aS)-7a-Methyl-1,5-dioxo-2,3,5,6,7,7a-hexahydro-1H-indene-4-carboxyl-CoA (R13480). Catalysed by hydroxylacyl dehydrogenase: RBB84_23760; acyl-CoA dehydrogenase: RBB84_23815.
- (7aS)-7a-Methyl-1,5-dioxo-2,3,5,6,7,7a-hexahydro-1H-indene-4-carboxyl-CoA => (3R)-2-(2-carboxyethyl)-3-methyl-6-oxocyclohex-1-ene-1-carboxyl-CoA. (7aS)-7a-Methyl-1,5-dioxo-2,3,5,6,7,7a-hexahydro-1H-indene-4-carboxyl-CoA + H2O <=> (3R)-2-(2-carboxyethyl)-3-methyl-6-oxocyclohex-1-ene-1-carboxyl-CoA (R13481, EC 4.1.-.-). Catalysed by HIEC-CoA hydrolase: RBB84_23830.
- (3R)-2-(2-carboxyethyl)-3-methyl-6-oxocyclohex-1-ene-1-carboxyl-CoA => 9-Carboxy-6-methyl-3,7-dioxononanoyl-CoA. (3R)-2-(2-carboxyethyl)-3-methyl-6-oxocyclohex-1-ene-1-carboxyl-CoA + H2O <=> 9-Carboxy-6-methyl-3,7-dioxononanoyl-CoA (R13482, EC 4.1.-.-). Catalysed by COCHEA-CoA hydrolase alpha subunit: RBB84_23825; COCHEA-CoA hydrolase beta subunit: RBB84_23820.
- 9-Carboxy-6-methyl-3,7-dioxononanoyl-CoA => Acetyl-CoA + 7-Carboxy-4-methyl-5-oxoheptanoyl-CoA. 9-Carboxy-6-methyl-3,7-dioxononanoyl-CoA + CoA <=> 7-Carboxy-4-methyl-5-oxoheptanoyl-CoA + Acetyl-CoA (R13483, EC 2.3.1.16). Catalysed by acetyl-CoA acyltransferase: RBB84_04825, RBB84_20200, RBB84_21880, RBB84_23770, RBB84_23995.
- 7-Carboxy-4-methyl-5-oxoheptanoyl-CoA => (2E)-7-Carboxy-4-methyl-5-oxohept-2-enoyl-CoA. 7-Carboxy-4-methyl-5-oxoheptanoyl-CoA + Acceptor <=> (2E)-7-Carboxy-4-methyl-5-oxohept-2-enoyl-CoA + Reduced acceptor (R13484, EC 1.3.99.-). Catalysed by acyl-CoA dehydrogenase: RBB84_23740; acyl-CoA dehydrogenase: RBB84_23735.
- (2E)-7-Carboxy-4-methyl-5-oxohept-2-enoyl-CoA => 7-Carboxy-3-hydroxy-4-methyl-5-oxoheptanoyl-CoA. (2E)-7-Carboxy-4-methyl-5-oxohept-2-enoyl-CoA + H2O <=> 7-Carboxy-3-hydroxy-4-methyl-5-oxoheptanoyl-CoA (R13485, EC 4.2.1.-). Catalysed by enoyl-CoA hydratase: RBB84_23745.
- Delta4-Dafachronic acid => (25S)-3-Oxocholest-4-en-26-oyl-CoA. ATP + Delta4-Dafachronic acid + CoA <=> AMP + Diphosphate + (25S)-3-Oxocholest-4-en-26-oyl-CoA (R10770, EC 6.2.1.42). Catalysed by 3-oxocholest-4-en-26-oate---CoA ligase: RBB84_24050.
- (25S)-3-Oxocholest-4-en-26-oyl-CoA => 3-Oxocholest-4,24-dien-26-oyl-CoA. (25S)-3-Oxocholest-4-en-26-oyl-CoA + Acceptor <=> 3-Oxocholest-4,24-dien-26-oyl-CoA + Reduced acceptor (R13463, EC 1.3.99.-). Catalysed by 3-oxocholest-4-en-26-oyl-CoA dehydrogenase alpha subunit: RBB84_23950, RBB84_24085; 3-oxocholest-4-en-26-oyl-CoA dehydrogenase beta subunit: RBB84_23945, RBB84_24080.
- (25R)-3-Oxocholest-4-en-26-oate => (25R)-3-Oxocholest-4-en-26-oyl-CoA. (25R)-3-Oxocholest-4-en-26-oate + ATP + CoA <=> (25R)-3-Oxocholest-4-en-26-oyl-CoA + AMP + Diphosphate (R13461, EC 6.2.1.42). Catalysed by 3-oxocholest-4-en-26-oate---CoA ligase: RBB84_24050.
- (25R)-3-Oxocholest-4-en-26-oyl-CoA <=> (25S)-3-Oxocholest-4-en-26-oyl-CoA (R13462, EC 5.1.99.4). Catalysed by alpha-methylacyl-CoA racemase: RBB84_15075, RBB84_17685, RBB84_19665.
- 5-Androstene-3,17-dione <=> Androstenedione (R09955, EC 5.3.3.1). Catalysed by steroid Delta-isomerase: RBB84_15505, RBB84_20905, RBB84_24010.
- 3,24-Dioxocholest-4-en-26-oyl-CoA => Propanoyl-CoA + 3-Oxochol-4-en-24-oyl-CoA. 3,24-Dioxocholest-4-en-26-oyl-CoA + CoA <=> 3-Oxochol-4-en-24-oyl-CoA + Propanoyl-CoA (R13467, EC 2.3.1.16). Catalysed by acetyl-CoA acyltransferase: RBB84_04825, RBB84_20200, RBB84_21880, RBB84_23770, RBB84_23995.
- 3-Oxochol-4-en-24-oyl-CoA => 3-Oxochol-4,22-dien-24-oyl-CoA. 3-Oxochol-4-en-24-oyl-CoA + Acceptor <=> 3-Oxochol-4,22-dien-24-oyl-CoA + Reduced acceptor (R13468, EC 1.3.99.-). Catalysed by 3-oxochol-4-en-24-oyl-CoA dehydrogenase: RBB84_23560.
- 3-Oxochol-4,22-dien-24-oyl-CoA => (22S)-Hydroxy-3-oxochol-4-en-24-oyl-CoA. 3-Oxochol-4,22-dien-24-oyl-CoA + H2O <=> (22S)-Hydroxy-3-oxochol-4-en-24-oyl-CoA (R13469). Catalysed by 3-oxochol-4,22-dien-24-oyl-CoA hydratase (S-form): RBB84_04835, RBB84_23625.
- (22S)-Hydroxy-3-oxochol-4-en-24-oyl-CoA => 3,22-Dioxochol-4-en-24-oyl-CoA. (22S)-Hydroxy-3-oxochol-4-en-24-oyl-CoA + NAD+ <=> 3,22-Dioxochol-4-en-24-oyl-CoA + NADH + H+ (R13470, EC 1.1.1.-). Catalysed by (22S)-hydroxy-3-oxochol-4-en-24-oyl-CoA dehydrogenase: RBB84_04815, RBB84_24095.
- 3,22-Dioxochol-4-en-24-oyl-CoA => Acetyl-CoA + 3-Oxopregnene-20-carboxyl-CoA. 3,22-Dioxochol-4-en-24-oyl-CoA + CoA <=> 3-Oxopregnene-20-carboxyl-CoA + Acetyl-CoA (R13471, EC 2.3.1.16). Catalysed by acetyl-CoA acyltransferase: RBB84_04825, RBB84_20200, RBB84_21880, RBB84_23770, RBB84_23995.
- 3-Oxopregnene-20-carboxyl-CoA => 3-Oxo-4,17-pregnadiene-20-carboxyl-CoA. 3-Oxopregnene-20-carboxyl-CoA + Acceptor <=> 3-Oxo-4,17-pregnadiene-20-carboxyl-CoA + Reduced acceptor (R13472). Catalysed by 3-oxo-4-pregnene-20-carboxyl-CoA dehydrogenase alpha subunit: RBB84_23565; 3-oxo-4-pregnene-20-carboxyl-CoA dehydrogenase beta subunit: RBB84_23570.
- 3-Oxo-4,17-pregnadiene-20-carboxyl-CoA => 17-Hydroxy-3-oxo-4-pregnene-20-carboxyl-CoA. 3-Oxo-4,17-pregnadiene-20-carboxyl-CoA + H2O <=> 17-Hydroxy-3-oxo-4-pregnene-20-carboxyl-CoA (R13473, EC 4.2.1.-). Catalysed by 3-oxo-4,17-pregnadiene-20-carboxyl-CoA hydratase alpha subunit: RBB84_23575, RBB84_23970; 3-oxo-4,17-pregnadiene-20-carboxyl-CoA hydratase beta subunit: RBB84_23580, RBB84_23960.
- 17-Hydroxy-3-oxo-4-pregnene-20-carboxyl-CoA => Propanoyl-CoA + Androstenedione. 17-Hydroxy-3-oxo-4-pregnene-20-carboxyl-CoA <=> Androstenedione + Propanoyl-CoA (R13474, EC 4.1.3.-). Catalysed by 17-hydroxy-3-oxo-4-pregnene-20-carboxyl-CoA lyase: RBB84_23585, RBB84_23955.
